bin.2 (chinnyy/Gapseq_sponge_MAGs): 2-oxoglutarate decarboxylation to succinyl-CoA
Organism: an organism or community that the file does not name
13 reactions and 3 genes.

reaction | equation | compartment | EC | gene rule | PMID
pyruvate:NAD+ 2-oxidoreductase (CoA-acetylating) | Pyruvate + NAD + CoA -> CO2 + NADH + Acetyl-CoA | cytosol | 1.8.1.4, 1.6.4.3 | contig_16_1815521_1816879 | -
glycine synthase | NAD + Glycine + Tetrahydrofolate -> CO2 + NADH + NH3 + 5-10-Methylenetetrahydrofolate | cytosol | 1.8.1.4, 1.6.4.3 | contig_16_1815521_1816879 | -
Dihydrolipoamide:NAD+ oxidoreductase | NAD + Dihydrolipoamide <-> H+ + NADH + Lipoamide | cytosol | 1.8.1.4, 1.6.4.3 | contig_16_1815521_1816879 | -
2-oxoglutarate:[dihydrolipoyllysine-residue succinyltransferase]-lipoyllysine 2-oxidoreductase (decarboxylating, acceptor-succinylating) | H+ + 2-Oxoglutarate + Lipoamide -> CO2 + S-Succinyldihydrolipoamide | cytosol | 1.2.4.2 | contig_16_428853_430862 | -
succinyl-CoA:enzyme N6-(dihydrolipoyl)lysine S-succinyltransferase | Dihydrolipoamide + Succinyl-CoA <-> CoA + S-Succinyldihydrolipoamide | cytosol | 2.3.1.61 | contig_16_402854_403759 | -
3-Carboxy-1-hydroxypropyl-ThPP:lipoamde | 3-Carboxy-1-hydroxypropyl-ThPP + Lipoamide <-> TPP + S-Succinyldihydrolipoamide | cytosol | 1.2.4.2 | contig_16_428853_430862 | -
2-Oxoglutarate:Thiamin diphosphate 2-oxidoreductase(decarboxylating | H+ + TPP + 2-Oxoglutarate -> CO2 + 3-Carboxy-1-hydroxypropyl-ThPP | cytosol | 1.2.4.2 | contig_16_428853_430862 | -
2-Oxoadipate:lipoamde 2-oxidoreductase(decarboxylating and | H+ + Lipoamide + 2-Oxoadipate -> CO2 + S-Glutaryldihydrolipoamide | cytosol | 1.2.4.2 | contig_16_428853_430862 | -
Glutaryl-CoA:dihydrolipoamide S-succinyltransferase | Dihydrolipoamide + Glutaryl-CoA <-> H+ + CoA + S-Glutaryldihydrolipoamide | cytosol | 2.3.1.61 | contig_16_402854_403759 | -
2-oxoadipate dehydrogenase complex | H+ + NAD + CoA + 2-Oxoadipate -> CO2 + NADH + Glutaryl-CoA | cytosol | 1.2.4.2 | contig_16_428853_430862 or contig_16_1815521_1816879 or contig_16_402854_403759 | -
dihydrolipoylprotein:NAD+ oxidoreductase | NAD + Dihydrolipolprotein <-> H+ + NADH + Lipoylprotein | cytosol | 1.8.1.4, 1.6.4.3 | contig_16_1815521_1816879 | -
2-Oxoglutarate dehydrogenase complex | NAD + 2-Oxoglutarate + CoA -> CO2 + NADH + Succinyl-CoA | cytosol | 1.2.4.2 | contig_16_428853_430862 or contig_16_1815521_1816879 or contig_16_402854_403759 | -
enzyme N6-(dihydrolipoyl)lysine:NAD+ oxidoreductase | NAD + Dihydrolipoamide-E <-> H+ + NADH + Enzyme N6-(lipoyl)lysine | cytosol | 1.8.1.4, 1.6.4.3 | contig_16_1815521_1816879 | -